PWY-8427 in an organism or community that the file does not name
Subsystem of GCA_003479805.1 (dienerlab/2026_strain_course), a genome-scale metabolic model of an organism or community that the file does not name. It holds 12 reactions and 1 gene.

1. (3R)-3-Hydroxybutanoyl-[acyl-carrier-protein] hydro-lyase, EC 2.3.1.85, 2.3.1.86
   D-3-Hydroxyhexanoyl-[acp] ⇌ H2O + (2E)-Hexenoyl-[acp]  (cytosol)
   Genes: QUHV01000005_1_141

2. (3R)-3-Hydroxypalmitoyl-[acyl-carrier-protein] hydro-lyase, EC 2.3.1.85, 2.3.1.86
   R-3-hydroxypalmitoyl-acyl-carrierprotein- ⇌ H2O + (2E)-Hexadecenoyl-[acp]  (cytosol)
   Genes: QUHV01000005_1_141

3. (3R)-3-Hydroxybutanoyl-[acyl-carrier-protein] hydro-lyase, EC 2.3.1.85, 2.3.1.86
   (R)-3-Hydroxyoctanoyl-[acyl-carrier protein] → H2O + (2E)-Octenoyl-[acp]  (cytosol)
   Genes: QUHV01000005_1_141

4. (3R)-3-Hydroxypalmitoyl-[acyl-carrier-protein] hydro-lyase, EC 2.3.1.85, 2.3.1.86
   HMA ⇌ H2O + (2E)-Tetradecenoyl-[acp]  (cytosol)
   Genes: QUHV01000005_1_141

5. (3R)-3-Hydroxypalmitoyl-[acyl-carrier-protein]:NADP+ oxidoreductase, EC 2.3.1.85, 2.3.1.86
   NADP + R-3-hydroxypalmitoyl-acyl-carrierprotein- ⇌ H+ + NADPH + 3-oxohexadecanoyl-acp  (cytosol)
   Genes: QUHV01000005_1_141

6. (3R)-3-Hydroxyhexanoyl-[acyl-carrier-protein]:NADP+ oxidoreductase, EC 2.3.1.85, 2.3.1.86
   NADP + D-3-Hydroxyhexanoyl-[acp] ⇌ H+ + NADPH + 3-Oxohexanoyl-[acp]  (cytosol)
   Genes: QUHV01000005_1_141

7. (3R)-3-Hydroxydecanoyl-[acyl-carrier-protein]:NADP+ oxidoreductase, EC 2.3.1.85, 2.3.1.86
   H+ + NADPH + 3-oxodecanoyl-acp → NADP + (R)-3-Hydroxydecanoyl-[acyl-carrier protein]  (cytosol)
   Genes: QUHV01000005_1_141

8. (3R)-3-Hydroxybutanoyl-[acyl-carrier-protein] hydro-lyase, EC 2.3.1.85, 2.3.1.86
   (R)-3-Hydroxydecanoyl-[acyl-carrier protein] ⇌ H2O + (2E)-Decenoyl-[acp]  (cytosol)
   Genes: QUHV01000005_1_141

9. (3R)-3-Hydroxybutanoyl-[acyl-carrier protein]:NADP+ oxidoreductase, EC 2.3.1.85, 2.3.1.86
   NADP + (R)-3-Hydroxybutanoyl-[acyl-carrier protein] ⇌ H+ + NADPH + Acetoacetyl-ACP  (cytosol)
   Genes: QUHV01000005_1_141

10. (3R)-3-Hydroxydodecanoyl-[acyl-carrier-protein]:NADP+ oxidoreductase, EC 2.3.1.85, 2.3.1.86
   NADP + D-3-Hydroxydodecanoyl-[acp] ⇌ H+ + NADPH + 3-oxododecanoyl-acp  (cytosol)
   Genes: QUHV01000005_1_141

11. (3R)-3-Hydroxyoctanoyl-[acyl-carrier-protein]:NADP+ oxidoreductase, EC 2.3.1.85, 2.3.1.86
   NADP + (R)-3-Hydroxyoctanoyl-[acyl-carrier protein] ⇌ H+ + NADPH + 3-oxooctanoyl-acp  (cytosol)
   Genes: QUHV01000005_1_141

12. (3R)-3-Hydroxytetradecanoyl-[acyl-carrier-protein]:NADP+ oxidoreductase, EC 2.3.1.85, 2.3.1.86
   NADP + HMA ⇌ H+ + NADPH + 3-oxotetradecanoyl-acp  (cytosol)
   Genes: QUHV01000005_1_141